Generated by homology with MetaCyc database (JunGeng/Microbiota-D3): queuosine biosynthesis
Organism: Streptococcus vestibularis ATCC 49124
3 reactions and 3 genes.

1. tRNA-guanine transglycosylase, EC 2.4.2.29
   preQ1 + 16S rRNA guanine => guanine + a 7-aminomethyl-7-deazaguanine at position 34 of a tRNA containing GUN anticodon  (system)
   Genes: WP_003095978.1

2. tRNA preQ134 S-adenosylmethionine ribosyltransferase-isomerase, EC 2.4.99.17
   S-Adenosyl-L-methionine + a 7-aminomethyl-7-deazaguanine at position 34 of a tRNA containing GUN anticodon => adenine + L-methionine + H+ + a tRNA epoxyqueuosine  (system)
   Genes: WP_003097680.1

3. epoxyqueuosine reductase, EC 1.17.99.6
   A(H2) + a tRNA epoxyqueuosine => an oxidized electron carrier + H2O + a queuosine34 in tRNA  (system)
   Genes: WP_003092460.1